Cardiolipin Biosynthesis CL(i-13:0/a-17:0/i-15:0/i-13:0) (SMP0056079, PW056997)

Organism: Homo sapiens
Category: Metabolite Pathway / Disease

Summary
Cardiolipin (CL) is an important component of the inner mitochondrial membrane where it constitutes about 20% of the total lipid composition. It is essential for the optimal function of numerous enzymes that are involved in mitochondrial energy metabolism. (Wikipedia) Cardiolipin biosynthesis occurs mainly in the mitochondria, but there also exists an alternative synthesis route for CDP-diacylglycerol that takes place in the endoplasmic reticulum. This second route may supplement this pathway. All membrane-localized enzymes are coloured dark green in the image. First, dihydroxyacetone phosphate (or glycerone phosphate) from glycolysis is used by the cytosolic enzyme glycerol-3-phosphate dehydrogenase [NAD(+)] to synthesize sn-glycerol 3-phosphate. Second, the mitochondrial outer membrane enzyme glycerol-3-phosphate acyltransferase esterifies an acyl-group to the sn-1 position of sn-glycerol 3-phosphate to form 1-acyl-sn-glycerol 3-phosphate (lysophosphatidic acid or LPA). Third, the enzyme 1-acyl-sn-glycerol-3-phosphate acyltransferase converts LPA into phosphatidic acid (PA or 1,2-diacyl-sn-glycerol 3-phosphate) by esterifying an acyl-group to the sn-2 position of the glycerol backbone. PA is then transferred to the inner mitochondrial membrane to continue cardiolipin synthesis. Fourth, magnesium-dependent phosphatidate cytidylyltransferase catalyzes the conversion of PA into CDP-diacylglycerol. Fifth, CDP-diacylglycerol--glycerol-3-phosphate 3-phosphatidyltransferase synthesizes phosphatidylglycerophosphate (PGP). Sixth, phosphatidylglycerophosphatase and protein-tyrosine phosphatase dephosphorylates PGP to form phosphatidylglycerol (PG). Last, cardiolipin synthase catalyzes the synthesis of cardiolipin by transferring a phosphatidyl group from a second CDP-diacylglycerol to PG. It requires a divalent metal cation cofactor. Newly synthesized cardiolipins undergo remodeling, a process carried out by the enzyme tafazzin. A mutated tafazzin gene disrupts this post-synthetic remodeling and causes Barth syndrome (BTHS), an X-linked human disease (PMID: 16973164). BTHS patients seem to lack acyl specificity and consequently, many potential cardiolipin species can exist (PMID: 16226238).

Reactions and transport
1. NADH + Dihydroxyacetone phosphate + Hydrogen Ion => NAD + Glycerol 3-phosphate; catalyst: Glycerol-3-phosphate dehydrogenase [NAD(+)], cytoplasmic (GPD1)
2. Isotridecanoyl-CoA + Glycerol 3-phosphate => Coenzyme A + LPA(i-13:0/0:0); catalyst: Glycerol-3-phosphate acyltransferase 1, mitochondrial (GPAM)
3. Anteisoheptadecanoyl-CoA + LPA(i-13:0/0:0) => Coenzyme A + PA(i-13:0/a-17:0); catalyst: 1-acyl-sn-glycerol-3-phosphate acyltransferase epsilon (AGPAT5)
4. Cytidine triphosphate + PA(i-13:0/a-17:0) => CDP-DG(i-13:0/a-17:0) + Pyrophosphate; catalyst: Phosphatidate cytidylyltransferase 2 (CDS2); EC 2.7.7.41
5. CDP-DG(i-13:0/a-17:0) + Glycerol 3-phosphate => Cytidine monophosphate + PGP(i-13:0/a-17:0); catalyst: CDP-diacylglycerol--glycerol-3-phosphate 3-phosphatidyltransferase, mitochondrial (PGS1); EC 2.7.8.5
6. Water + PGP(i-13:0/a-17:0) => PG(i-13:0/a-17:0) + Phosphate; catalyst: Phosphatidylglycerophosphatase and protein-tyrosine phosphatase 1 (PTPMT1)
7. CDP-DG(i-15:0/i-13:0) + PG(i-13:0/a-17:0) => Cytidine monophosphate + CL(i-13:0/a-17:0/i-15:0/i-13:0); catalyst: Cardiolipin synthase (CRLS1)

Linked pathways
Glycolysis via Dihydroxyacetone phosphate

Proteins
Phosphatidate cytidylyltransferase 2 (CDS2, O95674); Cardiolipin synthase (CRLS1, Q9UJA2); CDP-diacylglycerol--glycerol-3-phosphate 3-phosphatidyltransferase, mitochondrial (PGS1, Q32NB8); Glycerol-3-phosphate acyltransferase 1, mitochondrial (GPAM, Q9HCL2); Glycerol-3-phosphate dehydrogenase [NAD(+)], cytoplasmic (GPD1, P21695); Phosphatidylglycerophosphatase and protein-tyrosine phosphatase 1 (PTPMT1, Q8WUK0); 1-acyl-sn-glycerol-3-phosphate acyltransferase epsilon (AGPAT5, Q9NUQ2)

Metabolites
Anteisoheptadecanoyl-CoA; CDP-DG(i-13:0/a-17:0); CDP-DG(i-15:0/i-13:0); CL(i-13:0/a-17:0/i-15:0/i-13:0); Coenzyme A; Cytidine monophosphate; Cytidine triphosphate; Dihydroxyacetone phosphate; Glycerol 3-phosphate; Hydrogen Ion; Isotridecanoyl-CoA; LPA(i-13:0/0:0); NAD; NADH; PA(i-13:0/a-17:0); PG(i-13:0/a-17:0); PGP(i-13:0/a-17:0); Phosphate; Pyrophosphate; Water

References
PMID 16678169, PMID 21173190, PMID 22409430, PMID 18238778, PMID 16460752, PMID 24549054, PMID 7772607, PMID 14702039, PMID 17974005